Histidine metabolism in Pediococcus pentosaceus ATCC 25745
Subsystem of 278197.12 (emmamglass/ProbioticsAndWomensHealth), a genome-scale metabolic model of Pediococcus pentosaceus ATCC 25745. It holds 3 reactions and 3 genes.
The model file names no subsystems; reactions are grouped by the subsystem or pathway that their identifiers have in BiGG, VMH, KEGG or MetaCyc, so a group may be only a fragment of its pathway.
The model names genes by KEGG entries, such as aace:A0U92_13610. These are probably homologs, not this organism's own genes.

1. 1-(5-Phosphoribosyl)-5-[(5-Phosphoribosylamino)Methylideneamino]Imidazole-4-Carboxamide Ketol-Isomerase, EC 5.3.1.16
   phosphoribosylformiminoaicar-phosphate <-> phosphoribulosylformimino-AICAR-phosphate  (cytosol)
   Genes: aace:A0U92_13610

2. GLUTAMIDOTRANS-RXN, EC 2.4.2.-, 4.1.3.-, 4.3.2.10
   L-Glutamine + phosphoribulosylformimino-AICAR-phosphate -> D-erythro-imidazol-glycerol-phosphate + L-Glutamate + H+ + AICAR  (cytosol)
   Genes: rsy:RSUY_05230

3. HISTIDPHOS-RXN, EC 3.1.3.15
   L-histidinol-phosphate + H2O -> L-Histidinol + Phosphate  (cytosol)
   Genes: ppe:PEPE_0107